Fructose and mannose metabolism in an organism or community that the file does not name
Subsystem of bin61.mdl (vicru93/Community-scale-metabolic-modelling-in-AD), a genome-scale metabolic model of an organism or community that the file does not name. It holds 7 reactions and 8 genes.
The model file names no subsystems; reactions are grouped by the subsystem or pathway that their identifiers have in BiGG, VMH, KEGG or MetaCyc, so a group may be only a fragment of its pathway.

1. D-Fructose 1-phosphate D-glyceraldehyde-3-phosphate-lyase (rxn01870_c0), EC 4.1.2.13
   D-fructose-1-phosphate <-> Glycerone-phosphate + D-Glyceraldehyde  (cytosol)
   Genes: bin61.fa_assembly.RAST.CDS.902 and bin61.fa_assembly.RAST.CDS.902_mRNA

2. L-Rhamnulose-1-phosphate lactaldehyde-lyase (rxn01621_c0), EC 4.1.2.19
   L-Rhamnulose 1-phosphate <-> Glycerone-phosphate + L-Lactaldehyde  (cytosol)
   Genes: bin61.fa_assembly.RAST.CDS.285_mRNA and bin61.fa_assembly.RAST.CDS.285

3. L-fucose aldose-ketose-isomerase (rxn02263_c0), EC 5.3.1.3, 5.3.1.25
   L-Fucose <-> L-Fuculose  (cytosol)
   Genes: bin61.fa_assembly.RAST.CDS.284

4. L-Rhamnose ketol-isomerase (rxn01761_c0), EC 5.3.1.14
   L-Rhamnose <-> L-Rhamnulose  (cytosol)
   Genes: bin61.fa_assembly.RAST.CDS.928

5. ATP:L-rhamnulose 1-phosphotransferase (rxn02161_c0), EC 2.7.1.5
   ATP + L-Rhamnulose -> ADP + H+ + L-Rhamnulose 1-phosphate  (cytosol)
   Genes: bin61.fa_assembly.RAST.CDS.286 and bin61.fa_assembly.RAST.CDS.286_mRNA

6. L-Rhamnose ketol-isomerase (rxn15337_c0), EC 5.3.1.14
   beta-L-Rhamnose <-> L-Rhamnulose  (cytosol)
   Genes: bin61.fa_assembly.RAST.CDS.928

7. L-Rhamnose ketol-isomerase (rxn15338_c0), EC 5.3.1.14
   alpha-L-Rhamnose <-> L-Rhamnulose  (cytosol)
   Genes: bin61.fa_assembly.RAST.CDS.928

Genes: bin61.fa_assembly.RAST.CDS.286, bin61.fa_assembly.RAST.CDS.286_mRNA, bin61.fa_assembly.RAST.CDS.902, bin61.fa_assembly.RAST.CDS.902_mRNA, bin61.fa_assembly.RAST.CDS.284, bin61.fa_assembly.RAST.CDS.928, bin61.fa_assembly.RAST.CDS.285_mRNA, bin61.fa_assembly.RAST.CDS.285